inosine-5'-phosphate biosynthesis I in an organism or community that the file does not name
Subsystem of NM10 (wtscott31/megasphaera-mjr8396c-gem), a genome-scale metabolic model of an organism or community that the file does not name. It holds 4 reactions and 3 genes.

1. N6-(1,2-dicarboxyethyl)AMP AMP-lyase (fumarate-forming) (rxn00800_c0), EC 4.3.2.2
   Adenylosuccinate <-> AMP + Fumarate  (cytosol)
   Genes: APHY01000006_1_9

2. 1-(5'-Phosphoribosyl)-5-amino-4-(N-succinocarboxamide)-imidazole AMP-lyase (rxn03136_c0), EC 4.3.2.2
   SAICAR <-> H+ + Fumarate + AICAR  (cytosol)
   Genes: APHY01000006_1_9

3. NCAIR synthetase and NCAIR mutase (rxn05229_c0)
   ATP + H2CO3 + AIR -> H+ + ADP + Phosphate + 5'-Phosphoribosyl-4-carboxy-5-aminoimidazole  (cytosol)
   Genes: APHY01000065_1_20

4. 1-(5-Phosphoribosyl)-5-amino-4-carboxyimidazole:L-aspartate ligase (ADP-forming) (rxn03147_c0), EC 6.3.2.6
   ATP + L-Aspartate + 5'-Phosphoribosyl-4-carboxy-5-aminoimidazole -> H+ + ADP + Phosphate + SAICAR  (cytosol)
   Genes: APHY01000058_1_27

Genes: APHY01000006_1_9, APHY01000058_1_27, APHY01000065_1_20